One subsystem of AGORA 1.03 Bifidobacterium bifidum PRL2010, a genome-scale metabolic model of Bifidobacterium bifidum PRL2010: 13 reactions and 14 genes.

- N-acetyl-D-galactosamine + ATP => N-Acetyl-D-galactosamine 6-phosphate + ADP + H+ in the cytosol. N-acetylgalactosamine kinase (6-phosphate), no gene assigned.
- N-Acetyl-D-galactosamine 6-phosphate + H2O => acetate + D-galactosamine-6-phosphate in the cytosol. N-acetylgalactosamine-6-phosphate amidohydrolase, no gene assigned.
- D-galactosamine-6-phosphate + H2O => Ammonium + D-Tagatose 6-phosphate in the cytosol. Galactosamine-6-phosphate deaminase, no gene assigned.
- N,N-diacetylchitobiose + H2O <=> 2 N-acetyl-D-glucosamine in the cytosol. Hexosaminidase (EC 3.2.1.52), encoded by 702459.6.peg.1599 or 702459.6.peg.735 or 702459.6.peg.27.
- N-acetyl-D-glucosamine + ATP => N-acetyl-D-glucosamine 6-phosphate(2-) + ADP + H+ in the cytosol. N-Acetylglucosamine Kinase (EC 2.7.1.59), no gene assigned.
- N-acetyl-D-glucosamine 6-phosphate(2-) + H2O => acetate + D-Glucosamine 6-phosphate in the cytosol. N-Acetylglucosamine-6-Phosphate Deacetylase (EC 3.5.1.25), encoded by 702459.6.peg.599 or 702459.6.peg.1531.
- D-Glucosamine 6-phosphate + H2O => D-Fructose 6-phosphate + Ammonium in the cytosol. Glucosamine-6-Phosphate Deaminase (EC 3.5.99.6), encoded by 702459.6.peg.598.
- D-Fructose 6-phosphate + L-glutamine => D-Glucosamine 6-phosphate + L-glutamate(1-) in the cytosol. Glutamine-Fructose-6-Phosphate Transaminase (EC 2.6.1.16), encoded by 702459.6.peg.830 and 702459.6.peg.831.
- N-Acetyl-D-glucosamine 1-phosphate + H+ + UTP => Diphosphate + UDP-N-acetyl-alpha-D-glucosamine(2-) in the cytosol. UDP-N-Acetylglucosamine Diphosphorylase (EC 2.7.7.23), encoded by 702459.6.peg.1178.
- UDP-N-acetyl-alpha-D-glucosamine(2-) <=> UDP-N-acetyl-D-galactosamine(2-) in the cytosol. UDP-N-Acetylglucosamine 4-Epimerase (EC 5.1.3.2, 5.1.3.7), encoded by 702459.6.peg.1099 or 702459.6.peg.70 or 702459.6.peg.1527.
- (R)-3-Hydroxytetradecanoyl-[acyl-carrier protein] + UDP-N-acetyl-alpha-D-glucosamine(2-) <=> acyl carrier protein + UDP-3-O-(3-hydroxytetradecanoyl)-N-acetylglucosamine in the cytosol. UDP-N-acetylglucosamine acyltransferase (EC 2.3.1.129), no gene assigned.
- Phosphoenolpyruvate + UDP-N-acetyl-alpha-D-glucosamine(2-) <=> phosphate + UDP-N-acetyl-3-O-(1-carboxyvinyl)-D-glucosamine in the cytosol. UDP-N-acetylglucosamine 1-carboxyvinyltransferase (EC 2.5.1.7), encoded by 702459.6.peg.232.
- UDP-D-galactose(2-) => UDP-D-galacto-1,4-furanose in the cytosol. UDPgalactopyranose mutase (EC 5.4.99.9), encoded by 702459.6.peg.1817.

Genes: 702459.6.peg.599, 702459.6.peg.1531, 702459.6.peg.1599, 702459.6.peg.735, 702459.6.peg.27, 702459.6.peg.598, 702459.6.peg.830, 702459.6.peg.831, 702459.6.peg.1099, 702459.6.peg.70, 702459.6.peg.1527, 702459.6.peg.232, 702459.6.peg.1178, 702459.6.peg.1817

Subsystem: Aminosugar metabolism